General in Synechocystis sp. PCC 6803
Subsystem of iSynCJ816 (knicos/GEM), a genome-scale metabolic model of Synechocystis sp. PCC 6803. It holds 4 reactions.

reaction | equation | compartment | EC | gene rule | PMID
Autotrophic Biomass Growth | 0.030329 1,2-Diacyl-3-beta-D-galactosyl-sn-glycerol (n-C16) [cytosol] + 0.020767 Digalactosyl-diacylglycerol(n-C16) [cytosol] + 0.0017653 1,2-Diacyl-3-beta-D-galactosyl-sn-glycerol (n-C16_1) [cytosol] + 0.0015338 Digalactosyl-diacylglycerol(n-C16_1) [cytosol] + 7.8137e-05 1,2-Diacyl-3-beta-D-galactosyl-sn-glycerol (n-C18_0) [cytosol] + 0.0003552 Digalactosyl-diacylglycerol(n-C18_0) [cytosol] + 0.00072349 1,2-Diacyl-3-beta-D-galactosyl-sn-glycerol (n-C18_1) [cytosol] + 0.00046418 Digalactosyl-diacylglycerol(n-C18_1) [cytosol] + 0.00072349 1,2-Diacyl-3-beta-D-galactosyl-sn-glycerol (n-C18_1) [cytosol] + 0.00046418 Digalactosyl-diacylglycerol(n-C18_1) [cytosol] + 0.0096572 1,2-Diacyl-3-beta-D-galactosyl-sn-glycerol (n-C18_2) [cytosol] + 0.0053017 Digalactosyl-diacylglycerol(n-C18_2) [cytosol] + 0.014397 1,2-Diacyl-3-beta-D-galactosyl-sn-glycerol (n-C18_3) [cytosol] + 0.011532 Digalactosyl-diacylglycerol(n-C18_3) [cytosol] + 7.2349e-05 1,2-Diacyl-3-beta-D-galactosyl-sn-glycerol (n-C18_3) [cytosol] + 0.00015136 Digalactosyl-diacylglycerol(n-C18_3) [cytosol] + 0.00043409 1,2-Diacyl-3-beta-D-galactosyl-sn-glycerol (n-C18_4) [cytosol] + 0.00062563 Digalactosyl-diacylglycerol(n-C18_4) [cytosol] + 0.0079965 Phosphatidylglycerol (dihexadecanoyl, n-C16_0) [cytosol] + 0.00013632 Phosphatidylglycerol (dihexadec-9-enoyl, n-C16_1) [cytosol] + 0.00027416 Phosphatidylglycerol (dioctadecanoyl, n-C18_0) [cytosol] + 0.00051025 Phosphatidylglycerol (dioctadec-enoyl, n-C18_1) [cytosol] + 0.00051025 Phosphatidylglycerol (dioctadec-9-enoyl, n-C18_1) [cytosol] + 0.0051823 Phosphatidylglycerol (dioctadec-9-12-dienoyl, n-C18_2) [cytosol] + 1e-06 Phosphatidylglycerol (dioctadec-6-9-12-trienoyl, n-C18_3) [cytosol] + 0.0012947 Phosphatidylglycerol (dioctadec-9-12-15-trienoyl, n-C18_3) [cytosol] + 1e-06 Phosphatidylglycerol (dioctadec-6-9-12-15-tetraenoyl, n-C18_4) [cytosol] + 0.023887 Sulfoquinovosyldiacylglycerol (n-C16_0) [cytosol] + 0.0027596 Sulfoquinovosyldiacylglycerol (n-C16_1) [cytosol] + 0.00025246 Sulfoquinovosyldiacylglycerol (n-C18_3) [cytosol] + 0.00052434 Sulfoquinovosyldiacylglycerol (n-C18_0) [cytosol] + 0.0030684 Sulfoquinovosyldiacylglycerol (n-C18_1) [cytosol] + 0.0030684 Sulfoquinovosyldiacylglycerol (n-C18_1) [cytosol] + 0.0081564 Sulfoquinovosyldiacylglycerol (n-C18_2) [cytosol] + 0.00034956 Sulfoquinovosyldiacylglycerol (n-C18_3) [cytosol] + 1e-06 Sulfoquinovosyldiacylglycerol (n-C18_4) [cytosol] + 0.003787 Sodium cation [cytosol] + 0.1692 Potassium cation [cytosol] + 0.0030293 Molybdate [cytosol] + 0.006816 Fe3+ [cytosol] + 0.003029 Manganese [cytosol] + 0.003008 Copper [cytosol] + 0.003008 Zinc cation [cytosol] + 0.004512 Calcium cation [cytosol] + 0.006816 Fe2+ [cytosol] + 0.0075733 Magnesium cation [cytosol] + 0.01136 NH4+ [cytosol] + 0.003787 Sulfate [cytosol] + 0.0030293 Cobalt ion [cytosol] + 0.021191 Chlorophyll a [cytosol] + 0.0034222 beta-Carotene [cytosol] + 0.0029056 Zeaxanthin [cytosol] + 0.0025182 Echinenone [cytosol] + 0.0016142 gamma-Carotene [cytosol] + 1.4478e-05 gamma-Tocopherol [cytosol] + 0.00026324 alpha-Tocopherol [cytosol] + 0.00022376 delta-Tocopherol [cytosol] + 1.4478e-05 beta-Tocopherol [cytosol] + 0.0016444 Phylloquinone [cytosol] + 0.21031 Glycogen [cytosol] + 5.353e-05 di-trans,poly-cis-Undecaprenyl diphosphate [cytosol] + 0.000223 Cobamide coenzyme [cytosol] + 0.000223 Glutathione [cytosol] + 9.8267e-05 Succinyl-CoA [cytosol] + 0.00022333 Riboflavin [cytosol] + 4.4667e-05 NADH [cytosol] + 0.0017867 NAD+ [cytosol] + 0.0002233 FAD [cytosol] + 0.000223 S-Adenosyl-L-methionine [cytosol] + 0.03327 Putrescine [cytosol] + 0.00022333 Heme [cytosol] + 0.000223 Heme O [cytosol] + 0.000223 Heme A [cytosol] + 0.000279 Acetyl-CoA [cytosol] + 0.000223 Chorismate [cytosol] + 0.0067443 Spermidine [cytosol] + 0.000335 NADPH [cytosol] + 0.00011167 NADP+ [cytosol] + 3.1267e-05 Malonyl-CoA [cytosol] + 0.0001675 CoA [cytosol] + 0.00022333 Tetrahydrofolate [cytosol] + 0.000223 5-Methyltetrahydrofolate [cytosol] + 0.000223 10-Formyltetrahydrofolate [cytosol] + 0.0002233 5,10-Methylenetetrahydrofolate [cytosol] + 0.025228 Lipid A disaccharide [cytosol] + 0.025228 Peptidoglycan [periplasm] + 0.13259 GTP [cytosol] + 53.4862 ATP [cytosol] + 0.13735 UTP [cytosol] + 0.1241 CTP [cytosol] + 0.024022 dCTP [cytosol] + 0.026311 dATP [cytosol] + 0.024092 dGTP [cytosol] + 0.026402 dTTP [cytosol] + 0.33982 Glycine [cytosol] + 0.045834 L-Cysteine [cytosol] + 0.23149 L-Aspartate [cytosol] + 0.090279 L-Methionine [cytosol] + 0.23195 L-Arginine [cytosol] + 0.39075 L-Alanine [cytosol] + 0.18658 L-Asparagine [cytosol] + 0.26713 L-Serine [cytosol] + 0.25602 L-Glutamine [cytosol] + 0.085649 L-Histidine [cytosol] + 0.28889 L-Isoleucine [cytosol] + 0.52501 L-Leucine [cytosol] + 0.1926 L-Lysine [cytosol] + 0.27871 L-Glutamate [cytosol] + 0.18473 L-Phenylalanine [cytosol] + 0.23611 L-Proline [cytosol] + 0.25278 L-Threonine [cytosol] + 0.13426 L-Tyrosine [cytosol] + 0.071297 L-Tryptophan [cytosol] + 0.31019 L-Valine [cytosol] + 48.7499 H2O [cytosol] -> 53.35 ADP [cytosol] + 53.35 H+ [cytosol] + 0.63107 Diphosphate [cytosol] + 53.3462 Orthophosphate [cytosol] | several | - | - | -
ATP maintenance requirement | ATP + H2O -> ADP + H+ + Orthophosphate | cytosol | 3.6.1.15, 3.6.1.3, 3.6.1.5 | - | -
H2CO3 dissociation | H+ + HCO3 <-> Carbonic acid | carboxysome | - | - | -
ammonium dissociation | NH4+ <-> H+ + Ammonia | cytosol | - | - | -